Selenocompound metabolism - Enterococcus faecalis V583
KEGG pathway efa00450
Organism: Enterococcus faecalis V583 (Prokaryotes > Bacteria > Bacilli > Enterococcus)
Projected from a reference pathway through KEGG orthologs, so not all of it need apply to this organism.
Class: Metabolism > Metabolism of other amino acids

## Reactions
L-Selenocysteine => L-Alanine + Hydrogen selenide. L-Selenocysteine + Reduced acceptor <=> Hydrogen selenide + L-Alanine + Acceptor (R03599, EC 4.4.1.16). Catalysed by cysteine desulfurase / selenocysteine lyase: EF2392.
Hydrogen selenide => Selenophosphoric acid. ATP + Hydrogen selenide + H2O <=> AMP + Selenophosphoric acid + Orthophosphate (R03595, EC 2.7.9.3). Catalysed by selenide, water dikinase: selD (EF2567).
L-Seryl-tRNA(Sec) + Selenophosphoric acid => L-Selenocysteinyl-tRNA(Sec). L-Seryl-tRNA(Sec) + Selenophosphoric acid <=> L-Selenocysteinyl-tRNA(Sec) + Orthophosphate (R08219, EC 2.9.1.1). Catalysed by L-seryl-tRNA(Ser) seleniumtransferase: EF0838, EF2976.
L-Selenocystathionine => Selenohomocysteine. L-Selenocystathionine + H2O <=> Selenohomocysteine + Ammonia + Pyruvate (R04941, EC 4.4.1.13). Catalysed by cysteine-S-conjugate beta-lyase: metC (EF0290); cysteine-S-conjugate beta-lyase: EF0029, EF2895.
L-Selenomethionine => Selenomethionyl-tRNA(Met). ATP + L-Selenomethionine + tRNA(Met) <=> AMP + Diphosphate + Selenomethionyl-tRNA(Met) (R04773, EC 6.1.1.10). Catalysed by methionyl-tRNA synthetase: metG (EF0930).
Selenate => Selenite. Selenite + H2O + Ferricytochrome c <=> Selenate + Ferrocytochrome c (R07229, EC 1.97.1.9). Catalysed by putative selenate reductase: EF2581.
Selenite => Hydrogen selenide. Hydrogen selenide + 3 NADP+ + 3 H2O <=> Selenite + 3 NADPH + 5 H+ (R03596, EC 1.8.1.9). Catalysed by thioredoxin reductase (NADPH): trxB (EF1338), EF2738.
Methylselenic acid => Methaneselenol. 2 NADPH + 2 H+ + Methylselenic acid <=> 2 NADP+ + 2 H2O + Methaneselenol (R09372, EC 1.8.1.9). Catalysed by thioredoxin reductase (NADPH): trxB, EF2738.
